One subsystem of L_lactis_3A (DriesClose/Validation-PaRMMoSaHN), a genome-scale metabolic model of an organism or community that the file does not name: 24 reactions and 1 gene.

reaction | equation | compartment | EC | gene rule | PMID
2,5-dioxopentanoate:NADP+ 5-oxidoreductase | H2O + NADP + 2,5-Dioxopentanoate <-> 2 H+ + 2-Oxoglutarate + NADPH | cytosol | 1.2.1.3, 1.1.1.70 | EABAIN_11850 | -
Acetaldehyde:NAD+ oxidoreductase | H2O + NAD + Acetaldehyde -> 2 H+ + NADH + Acetate | cytosol | 1.2.1.3, 1.1.1.70 | EABAIN_11850 | -
3-aminopropanal:NAD+ oxidoreductase | 2 H+ + NADH + beta-Alanine <-> H2O + NAD + 3-Aminopropanal | cytosol | 1.2.1.3, 1.1.1.70 | EABAIN_11850 | -
D-Glyceraldehyde:NAD+ oxidoreductase | H2O + NAD + D-Glyceraldehyde -> 2 H+ + NADH + Glycerate | cytosol | 1.2.1.3, 1.1.1.70 | EABAIN_11850 | -
4-Aminobutyraldehyde:NAD+ oxidoreductase | H2O + NADP + 4-Aminobutanal -> 2 H+ + NADPH + GABA | cytosol | 1.2.1.3, 1.1.1.70 | EABAIN_11850 | -
4-aminobutanal:NAD+ 1-oxidoreductase | H2O + NAD + 4-Aminobutanal -> 2 H+ + NADH + GABA | cytosol | 1.2.1.3, 1.1.1.70 | EABAIN_11850 | -
Indole-3-acetaldehyde:NAD+ oxidoreductase | H2O + NAD + Indoleacetaldehyde <-> 2 H+ + NADH + Indoleacetate | cytosol | 1.2.1.3, 1.1.1.70 | EABAIN_11850 | -
2-Propyn-1-al:NAD+ oxidoreductase | H2O + NAD + 2-Propyn-1-al <-> 2 H+ + NADH + Propynoate | cytosol | 1.2.1.3, 1.1.1.70 | EABAIN_11850 | -
D-Glucuronolactone:NAD+ oxidoreductase | 2 H2O + NAD + Glucurone -> 3 H+ + NADH + D-Glucarate | cytosol | 1.2.1.3, 1.1.1.70 | EABAIN_11850 | -
4-Trimethylammoniobutanal:NAD+ 1-oxidoreductase | H2O + NAD + 4-Trimethylammoniobutanal <-> 2 H+ + NADH + gamma-butyrobetaine | cytosol | 1.2.1.3, 1.1.1.70 | EABAIN_11850 | -
3,4-Dihydroxyphenylacetaldehyde:NAD+ oxidoreductase | H2O + NAD + Protocatechuatealdehyde <-> 2 H+ + NADH + Homoprotocatechuate | cytosol | 1.2.1.3, 1.1.1.70 | EABAIN_11850 | -
(S)-Methylmalonate semialdehyde:NAD+ oxidoreductase | H2O + NAD + 3-Oxo-2-methylpropanoate <-> 2 H+ + NADH + Methylmalonate | cytosol | 1.2.1.3, 1.1.1.70 | EABAIN_11850 | -
Imidazole acetaldehyde:NAD+ oxidoreductase | H2O + NAD + Imidazole acetaldehyde <-> 2 H+ + NADH + 4-Imidazoleacetate | cytosol | 1.2.1.3, 1.1.1.70 | EABAIN_11850 | -
3alpha,7alpha-Dihydroxy-5beta-cholestan-26-al:NAD+ oxidoreductase | H2O + NAD + 3alpha,7alpha-Dihydroxy-5beta-cholestan-26-al <-> 2 H+ + NADH + 3alpha,7alpha-Dihydroxy-5beta-cholestanate | cytosol | 1.2.1.3, 1.1.1.70 | EABAIN_11850 | -
3,4-Dihydroxymandelaldehyde:NAD+ oxidoreductase | H2O + NAD + 3,4-Dihydroxymandelaldehyde <-> 2 H+ + NADH + Dihydroxymandelic acid | cytosol | 1.2.1.3, 1.1.1.70 | EABAIN_11850 | -
3-Methoxy-4-hydroxyphenylglycolaldehyde:NAD+ oxidoreductase | H2O + NAD + 3-Methoxy-4-hydroxyphenylglycolaldehyde <-> 2 H+ + NADH + Vanillylmandelic acid | cytosol | 1.2.1.3, 1.1.1.70 | EABAIN_11850 | -
5-Hydroxyindoleacetaldehyde:NAD+ oxidoreductase | H2O + NAD + 5-Hydroxyindoleacetaldehyde <-> 2 H+ + NADH + 5-Hydroxyindoleacetate | cytosol | 1.2.1.3, 1.1.1.70 | EABAIN_11850 | -
N4-Acetylaminobutanal:NAD+ oxidoreductase | H2O + NAD + N4-Acetylaminobutanal <-> 2 H+ + NADH + 4-Acetamidobutanoate | cytosol | 1.2.1.3, 1.1.1.70 | EABAIN_11850 | -
Chloroacetaldehyde:NAD+ oxidoreductase | H2O + NAD + 2-Chloroethanal <-> 2 H+ + NADH + Chloroacetic acid | cytosol | 1.2.1.3, 1.1.1.70 | EABAIN_11850 | -
Aldehyde:NAD+ oxidoreductase | H2O + NAD + Perillaldehyde <-> 2 H+ + NADH + Perillic acid | cytosol | 1.2.1.3, 1.1.1.70 | EABAIN_11850 | -
1-octanal dehydrogenase (NAD+) | H2O + NAD + octanal <-> 2 H+ + NADH + octanoate | cytosol | 1.2.1.3, 1.1.1.70 | EABAIN_11850 | -
fatty aldehyde dehydrogenase | H2O + NAD + 1-Octanal <-> 2 H+ + NADH + octanoate | cytosol | 1.2.1.3, 1.1.1.70 | EABAIN_11850 | -
3-Butyn-1-al:NAD+ oxidoreductase | H2O + NAD + 3-Butyn-1-al <-> 2 H+ + NADH + 3-Butynoate | cytosol | 1.2.1.3, 1.1.1.70 | EABAIN_11850 | -
ALDEHYDE DEHYDROGENASE | H2O + NAD + 2-Oxopropanal -> 2 H+ + Pyruvate + NADH | cytosol | 1.2.1.3, 1.1.1.70 | EABAIN_11850 | -

Subsystem: hypotaurine degradation